Peptidoglycan biosynthesis in Pantoea ananatis PA13
Subsystem of Path2Models BMID000000142602, a genome-scale metabolic model of Pantoea ananatis PA13. It holds 14 reactions and 11 genes.
The model assigns no subsystems; reactions are grouped by the KEGG pathway of their KEGG reaction, so a group may be only a fragment of its pathway. Arrows are two-way because the pipeline did not curate directions.

1. UDP-N-acetylmuramoyl-L-alanyl-D-glutamyl-meso-2,6-diaminoheptanedioate:D-alanyl-D-alanine ligase(ADP-forming), EC 6.3.2.10, 6.3.2.15
   H(+) + UDP-N-acetylmuramoyl-L-alanyl-D-glutamyl-6-carboxy-L-lysyl-D-alanyl-D-alanine + ADP + phosphate <-> UDP-N-acetylmuramoyl-L-alanyl-D-gamma-glutamyl-meso-2,6-diaminoheptanedioate(4-) + ATP + D-alanyl-D-alanine  (intracellular)
   Genes: murF [PAGR_g3483]
   KEGG R04617

2. D-alanine:D-alanine ligase (ADP-forming), EC 6.3.2.4
   H(+) + D-alanyl-D-alanine + ADP + phosphate <-> 2 D-alanine zwitterion + ATP  (intracellular)
   Genes: ddlA [PAGR_g0591] or PAGR_RS17840 [PAGR_g3477]
   KEGG R01150

3. UDP-N-acetylmuramoyl-L-alanyl-D-glutamyl-L-lysine:alanyl-D-alanine ligase (ADP-forming), EC 6.3.2.10
   H(+) + ADP + UDP-N-acetyl-alpha-D-muramoyl-L-alanyl-gamma-D-glutamyl-L-lysyl-D-alanyl-D-alanine + phosphate <-> ATP + D-alanyl-D-alanine + UDP-N-acetylmuramoyl-L-alanyl-D-gamma-glutamyl-L-lysine(3-)  (intracellular)
   Genes: murF [PAGR_g3483]
   KEGG R04573

4. UDP-N-acetylmuramoyl-L-alanyl-D-glutamate:(L)-meso-2,6-diaminoheptanedioate gamma-ligase (ADP-forming), EC 6.3.2.13
   H(+) + UDP-N-acetylmuramoyl-L-alanyl-D-gamma-glutamyl-meso-2,6-diaminoheptanedioate(4-) + ADP + phosphate <-> ATP + meso-2,6-diaminopimelic acid dizwitterion + UDP-N-acetylmuramoyl-L-alanyl-D-glutamate(4-)  (intracellular)
   Genes: murE [PAGR_g3484]
   KEGG R02788

5. UDP-N-acetylmuramoyl-L-alanine:D-glutamate ligase(ADP-forming), EC 6.3.2.9
   H(+) + ADP + phosphate + UDP-N-acetylmuramoyl-L-alanyl-D-glutamate(4-) <-> UDP-N-acetylmuramoyl-L-alaninate(3-) + ATP + D-glutamate  (intracellular)
   Genes: murD [PAGR_g3481]
   KEGG R02783

6. UDP-N-acetylmuramate:L-alanine ligase (ADP-forming), EC 6.3.2.8
   H(+) + UDP-N-acetylmuramoyl-L-alaninate(3-) + ADP + phosphate <-> ATP + L-alanine zwitterion + UDP-N-acetyl-alpha-D-muramate  (intracellular)
   Genes: murC [PAGR_g3478]
   KEGG R03193

7. UDP-N-acetylmuramate:NADP+ oxidoreductase, EC 1.1.1.158
   H(+) + NADH(2-) + UDP-N-acetyl-3-O-(1-carboxylatovinyl)-alpha-D-glucosamine <-> UDP-N-acetyl-alpha-D-muramate + NAD(+)  (intracellular)
   Genes: murB [PAGR_g4072]
   KEGG R03191

8. UDP-N-acetylmuramate:NADP+ oxidoreductase, EC 1.1.1.158
   H(+) + UDP-N-acetyl-3-O-(1-carboxylatovinyl)-alpha-D-glucosamine + NADPH <-> NADP(+) + UDP-N-acetyl-alpha-D-muramate  (intracellular)
   Genes: murB [PAGR_g4072]
   KEGG R03192

9. undecaprenyl-diphosphate phosphohydrolase, EC 3.6.1.27
   H2O + Undecaprenyl diphosphate <-> H(+) + ditrans,octacis-undecaprenyl phosphate + phosphate  (intracellular)
   Genes: bacA [PAGR_g0694]
   KEGG R05627

10. UDPMurAc(oyl-L-Ala-D-gamma-Glu-L-Lys-D-Ala-D-Ala):undecaprenyl-phosphate phospho-N-acetylmuramoyl-pentapeptide-transferase, EC 2.7.8.13
   undecaprenyldiphosphonato-N-acetylmuramoyl-L-alanyl-D-gamma-glutamyl-L-lysyl-D-alanyl-D-alanine + UMP(2-) <-> UDP-N-acetyl-alpha-D-muramoyl-L-alanyl-gamma-D-glutamyl-L-lysyl-D-alanyl-D-alanine + ditrans,octacis-undecaprenyl phosphate  (intracellular)
   Genes: mraY [PAGR_g3482]
   KEGG R05629

11. UDP-N-acetylmuramoyl-L-alanyl-gamma-D-glutamyl-meso-2,6-diaminopimeloyl-D-alanyl-D-alanine:undecaprenyl-phosphate phospho-N-acetylmuramoyl-pentapeptide-transferase, EC 2.7.8.13
   UDP-N-acetylmuramoyl-L-alanyl-D-glutamyl-6-carboxy-L-lysyl-D-alanyl-D-alanine + ditrans,octacis-undecaprenyl phosphate <-> N-acetylmuramoyl-L-alanyl-D-glutamyl-meso-2,6-diaminopimelyl-D-alanyl-D-alanine-diphosphoundecaprenol + UMP(2-)  (intracellular)
   Genes: mraY [PAGR_g3482]
   KEGG R05630

12. UDP-N-acetyl-D-glucosamine:undecaprenyl-diphospho-N-acetylmuramoyl-L-alanyl-gamma-D-glutamyl-meso-2,6-diaminopimeloyl-D-alanyl-D-alanine 4-beta-N-acetylglucosaminlytransferase, EC 2.4.1.227
   H(+) + N-acetylmuramoyl-L-alanyl-D-glutamyl-meso-2,6-diaminopimelyl-D-alanyl-D-alanine-diphosphoundecaprenyl-N-acetylglucosamine + UDP <-> N-acetylmuramoyl-L-alanyl-D-glutamyl-meso-2,6-diaminopimelyl-D-alanyl-D-alanine-diphosphoundecaprenol + UDP-N-acetyl-alpha-D-glucosamine(2-)  (intracellular)
   Genes: murG [PAGR_g3479]
   KEGG R05032, R06174

13. Phosphoenolpyruvate:UDP-N-acetyl-D-glucosamine 1-carboxyvinyl-transferase, EC 2.5.1.7
   UDP-N-acetyl-alpha-D-glucosamine(2-) + phosphoenolpyruvate <-> UDP-N-acetyl-3-O-(1-carboxylatovinyl)-alpha-D-glucosamine + phosphate  (intracellular)
   Genes: murA [PAGR_g3739]
   KEGG R00660

14. UDP-N-acetyl-D-glucosamine:N-acetyl-alpha-D-muramyl(oyl-L-Ala-gamma-D-Glu-L-Lys-D-Ala-D-Ala)-diphosphoundecaprenol 4-beta-N-acetylglucosaminlytransferase, EC 2.4.1.227
   H(+) + undecaprenyldiphosphonato-N-acetyl-(N-acetylglucosaminyl)muramoyl-L-alanyl-gamma-D-glutamyl-L-lysyl-D-alanyl-D-alanine + UDP <-> undecaprenyldiphosphonato-N-acetylmuramoyl-L-alanyl-D-gamma-glutamyl-L-lysyl-D-alanyl-D-alanine + UDP-N-acetyl-alpha-D-glucosamine(2-)  (intracellular)
   Genes: murG [PAGR_g3479]
   KEGG R05662, R06173